Carbon metabolism - Rhizobium leguminosarum bv. trifolii WSM2304
KEGG pathway rlt01200
Organism: Rhizobium leguminosarum bv. trifolii WSM2304 (Prokaryotes > Bacteria > Alphaproteobacteria > Rhizobium)
Derived from the reference map by orthology, which does not show that the pathway is active here.
Only part of this genome's gene assignments is listed here.
Class: Pathway map

[Pentose phosphate pathway (Pentose phosphate cycle) (module M00004, complete in this genome)]
1) beta-D-Glucose 6-phosphate => D-Glucono-1,5-lactone 6-phosphate. beta-D-Glucose 6-phosphate + NADP+ <=> D-Glucono-1,5-lactone 6-phosphate + NADPH + H+ (R02736, EC 1.1.1.363, 1.1.1.49). Catalysed by glucose-6-phosphate 1-dehydrogenase: Rleg2_0363, Rleg2_0826, Rleg2_4766. Alternatively: beta-D-Glucose 6-phosphate + NAD+ <=> D-Glucono-1,5-lactone 6-phosphate + NADH + H+ (R10907, EC 1.1.1.363). Catalysed by glucose-6-phosphate 1-dehydrogenase: Rleg2_0363, Rleg2_0826, Rleg2_4766.
2) D-Glucono-1,5-lactone 6-phosphate => 6-Phospho-D-gluconate. D-Glucono-1,5-lactone 6-phosphate + H2O <=> 6-Phospho-D-gluconate (R02035, EC 3.1.1.31). Catalysed by 6-phosphogluconolactonase: Rleg2_0362.
3) 6-Phospho-D-gluconate => D-Ribulose 5-phosphate. 6-Phospho-D-gluconate + NADP+ <=> D-Ribulose 5-phosphate + CO2 + NADPH + H+ (R01528, EC 1.1.1.44). Catalysed by 6-phosphogluconate dehydrogenase: Rleg2_2107, Rleg2_3229. Alternatively: 6-Phospho-D-gluconate + NAD+ <=> D-Ribulose 5-phosphate + CO2 + NADH + H+ (R10221, EC 1.1.1.343). Catalysed by 6-phosphogluconate dehydrogenase: Rleg2_2107, Rleg2_3229.
4) D-Ribulose 5-phosphate <=> D-Xylulose 5-phosphate (R01529, EC 5.1.3.1). Catalysed by ribulose-phosphate 3-epimerase: Rleg2_1918, Rleg2_5488.
5) From the product of step 3: D-Ribulose 5-phosphate <=> D-Ribose 5-phosphate. D-Ribose 5-phosphate <=> D-Ribulose 5-phosphate (R01056, EC 5.3.1.6). Catalysed by ribose 5-phosphate isomerase A: Rleg2_2013.
6) D-Ribose 5-phosphate + D-Xylulose 5-phosphate <=> Sedoheptulose 7-phosphate + D-Glyceraldehyde 3-phosphate. Sedoheptulose 7-phosphate + D-Glyceraldehyde 3-phosphate <=> D-Ribose 5-phosphate + D-Xylulose 5-phosphate (R01641, EC 2.2.1.1). Catalysed by transketolase: Rleg2_2032, Rleg2_2033, Rleg2_3236.
7) Sedoheptulose 7-phosphate + D-Glyceraldehyde 3-phosphate <=> D-Erythrose 4-phosphate + D-Fructose 6-phosphate (R08575, EC 2.2.1.2). Catalysed by transaldolase: Rleg2_3437.
8) D-Erythrose 4-phosphate + D-Xylulose 5-phosphate <=> D-Fructose 6-phosphate + D-Glyceraldehyde 3-phosphate. D-Fructose 6-phosphate + D-Glyceraldehyde 3-phosphate <=> D-Erythrose 4-phosphate + D-Xylulose 5-phosphate (R01067, EC 2.2.1.1). Catalysed by transketolase: Rleg2_2032, Rleg2_2033, Rleg2_3236.
9) D-Fructose 6-phosphate <=> alpha-D-Glucose 6-phosphate. alpha-D-Glucose 6-phosphate <=> D-Fructose 6-phosphate (R13199, EC 5.3.1.9). Catalysed by glucose-6-phosphate isomerase: Rleg2_0137; glucose-6-phosphate isomerase, archaeal: Rleg2_3842.
10) alpha-D-Glucose 6-phosphate <=> beta-D-Glucose 6-phosphate (R02739, EC 5.3.1.9). Catalysed by glucose-6-phosphate isomerase: Rleg2_0137; glucose-6-phosphate isomerase, archaeal: Rleg2_3842.

[Citrate cycle (TCA cycle, Krebs cycle) (module M00009, complete in this genome)]
1) Acetyl-CoA + Oxaloacetate <=> Citrate. Citrate + CoA <=> Acetyl-CoA + H2O + Oxaloacetate (R00351, EC 2.3.3.1). Catalysed by citrate synthase: Rleg2_1596, Rleg2_1829, Rleg2_1830.
2) Citrate => Isocitrate. Citrate <=> cis-Aconitate + H2O (R01325, EC 4.2.1.3). Catalysed by aconitate hydratase: Rleg2_3738. Then: Isocitrate <=> cis-Aconitate + H2O (R01900, EC 4.2.1.3). Catalysed by aconitate hydratase: Rleg2_3738. Alternatively: Citrate <=> Isocitrate (R01324, EC 4.2.1.3). Catalysed by aconitate hydratase: Rleg2_3738.
3) Isocitrate => 2-Oxoglutarate. Isocitrate + NADP+ <=> Oxalosuccinate + NADPH + H+ (R01899, EC 1.1.1.42). Catalysed by isocitrate dehydrogenase: Rleg2_1953. Then: Oxalosuccinate <=> 2-Oxoglutarate + CO2 (R00268, EC 1.1.1.42). Catalysed by isocitrate dehydrogenase: Rleg2_1953. Alternatively: Isocitrate + NADP+ <=> 2-Oxoglutarate + CO2 + NADPH + H+ (R00267, EC 1.1.1.42). Catalysed by isocitrate dehydrogenase: Rleg2_1953.
4) 2-Oxoglutarate + Enzyme N6-(lipoyl)lysine => [Dihydrolipoyllysine-residue succinyltransferase] S-succinyldihydrolipoyllysine. 2-Oxoglutarate + Thiamin diphosphate <=> 3-Carboxy-1-hydroxypropyl-ThPP + CO2 (R00621, EC 1.2.4.2). Catalysed by 2-oxoglutarate dehydrogenase E1 component: Rleg2_3681. Then: 3-Carboxy-1-hydroxypropyl-ThPP + Enzyme N6-(lipoyl)lysine <=> [Dihydrolipoyllysine-residue succinyltransferase] S-succinyldihydrolipoyllysine + Thiamin diphosphate (R03316, EC 1.2.4.2). Catalysed by 2-oxoglutarate dehydrogenase E1 component: Rleg2_3681. Alternatively: 2-Oxoglutarate + Enzyme N6-(lipoyl)lysine <=> [Dihydrolipoyllysine-residue succinyltransferase] S-succinyldihydrolipoyllysine + CO2 (R01700, EC 1.2.4.2). Catalysed by 2-oxoglutarate dehydrogenase E1 component: Rleg2_3681.
5) [Dihydrolipoyllysine-residue succinyltransferase] S-succinyldihydrolipoyllysine => Succinyl-CoA + Enzyme N6-(dihydrolipoyl)lysine. Succinyl-CoA + Enzyme N6-(dihydrolipoyl)lysine <=> CoA + [Dihydrolipoyllysine-residue succinyltransferase] S-succinyldihydrolipoyllysine (R02570, EC 2.3.1.61). Catalysed by 2-oxoglutarate dehydrogenase E2 component (dihydrolipoamide succinyltransferase): Rleg2_3679.
6) Enzyme N6-(dihydrolipoyl)lysine => Enzyme N6-(lipoyl)lysine. Enzyme N6-(dihydrolipoyl)lysine + NAD+ <=> Enzyme N6-(lipoyl)lysine + NADH + H+ (R07618, EC 1.8.1.4). Catalysed by dihydrolipoyl dehydrogenase: Rleg2_1608, Rleg2_3674, Rleg2_4388.
7) Succinyl-CoA <=> Succinate. ATP + Succinate + CoA <=> ADP + Orthophosphate + Succinyl-CoA (R00405, EC 6.2.1.5). Catalysed by succinyl-CoA synthetase alpha subunit: Rleg2_3682; succinyl-CoA synthetase beta subunit: Rleg2_3684.
8) Succinate <=> Fumarate. Quinone + Succinate <=> Hydroquinone + Fumarate (R02164, EC 1.3.5.1). Catalysed by succinate dehydrogenase flavoprotein subunit: Rleg2_3690; succinate dehydrogenase iron-sulfur subunit: Rleg2_3688; succinate dehydrogenase cytochrome b subunit: Rleg2_3692; succinate dehydrogenase membrane anchor subunit: Rleg2_3691.
9) Fumarate <=> (S)-Malate. (S)-Malate <=> Fumarate + H2O (R01082, EC 4.2.1.2). Catalysed by fumarate hydratase, class I: Rleg2_2018, Rleg2_6119; fumarate hydratase, class II: Rleg2_2016.
10) (S)-Malate <=> Oxaloacetate. (S)-Malate + NAD+ <=> Oxaloacetate + NADH + H+ (R00342, EC 1.1.1.37). Catalysed by malate dehydrogenase: Rleg2_3685.

[Glycolysis, core module involving three-carbon compounds (module M00002, complete in this genome)]
1) Glycerone phosphate <=> D-Glyceraldehyde 3-phosphate. D-Glyceraldehyde 3-phosphate <=> Glycerone phosphate (R01015, EC 5.3.1.1). Catalysed by triosephosphate isomerase (TIM): Rleg2_1834.
2) D-Glyceraldehyde 3-phosphate <=> 3-Phospho-D-glyceroyl phosphate. D-Glyceraldehyde 3-phosphate + Orthophosphate + NAD+ <=> 3-Phospho-D-glyceroyl phosphate + NADH + H+ (R01061, EC 1.2.1.12). Catalysed by glyceraldehyde 3-phosphate dehydrogenase (phosphorylating): Rleg2_3237.
3) 3-Phospho-D-glyceroyl phosphate <=> 3-Phospho-D-glycerate. ATP + 3-Phospho-D-glycerate <=> ADP + 3-Phospho-D-glyceroyl phosphate (R01512, EC 2.7.2.3). Catalysed by phosphoglycerate kinase: Rleg2_3241.
4) 3-Phospho-D-glycerate <=> 2-Phospho-D-glycerate. 2-Phospho-D-glycerate <=> 3-Phospho-D-glycerate (R01518, EC 5.4.2.11). Catalysed by 2,3-bisphosphoglycerate-dependent phosphoglycerate mutase: Rleg2_1988, Rleg2_4126.
5) 2-Phospho-D-glycerate <=> Phosphoenolpyruvate. 2-Phospho-D-glycerate <=> Phosphoenolpyruvate + H2O (R00658, EC 4.2.1.11). Catalysed by enolase 1/2/3: Rleg2_1601.
6) Phosphoenolpyruvate => Pyruvate. ATP + Pyruvate <=> ADP + Phosphoenolpyruvate (R00200, EC 2.7.1.40). Catalysed by pyruvate kinase: Rleg2_3289.

[Glyoxylate cycle (module M00012, complete in this genome)]
1) Acetyl-CoA + Oxaloacetate <=> Citrate. Reaction R00351 (Rleg2_1596, Rleg2_1829, Rleg2_1830), as in step 1 of module M00009.
2) Citrate => cis-Aconitate. Reaction R01325 (Rleg2_3738), as in step 2 of module M00009.
3) cis-Aconitate => Isocitrate. Reaction R01900 (Rleg2_3738), as in step 2 of module M00009.
4) Isocitrate => Glyoxylate. Isocitrate <=> Succinate + Glyoxylate (R00479, EC 4.1.3.1). Catalysed by isocitrate/methylisocitrate lyase: Rleg2_0373.
5) Acetyl-CoA + Glyoxylate <=> (S)-Malate. (S)-Malate + CoA <=> Acetyl-CoA + H2O + Glyoxylate (R00472, EC 2.3.3.9). Catalysed by malate synthase: Rleg2_3986.
6) (S)-Malate <=> Oxaloacetate. Reaction R00342 (Rleg2_3685), as in step 10 of module M00009.

[Entner-Doudoroff pathway, glucose-6P => glyceraldehyde-3P + pyruvate (module M00008, complete in this genome)]
1) beta-D-Glucose 6-phosphate => D-Glucono-1,5-lactone 6-phosphate. Reaction R02736 (Rleg2_0363, Rleg2_0826, Rleg2_4766), as in step 1 of module M00004.
2) D-Glucono-1,5-lactone 6-phosphate => 6-Phospho-D-gluconate. Reaction R02035 (Rleg2_0362), as in step 2 of module M00004.
3) 6-Phospho-D-gluconate => 2-Dehydro-3-deoxy-6-phospho-D-gluconate. 6-Phospho-D-gluconate <=> 2-Dehydro-3-deoxy-6-phospho-D-gluconate + H2O (R02036, EC 4.2.1.12). Catalysed by phosphogluconate dehydratase: Rleg2_0361.
4) 2-Dehydro-3-deoxy-6-phospho-D-gluconate <=> D-Glyceraldehyde 3-phosphate + Pyruvate (R05605, EC 4.1.2.14). Catalysed by 2-dehydro-3-deoxyphosphogluconate aldolase / (4S)-4-hydroxy-2-oxoglutarate aldolase: Rleg2_3397.

[Glycine cleavage system (module M00621, complete in this genome)]
1) Glycine + Lipoylprotein <=> [Protein]-S8-aminomethyldihydrolipoyllysine + CO2 (R03425, EC 1.4.4.2). Catalysed by glycine cleavage system P protein (glycine dehydrogenase): Rleg2_1891.
2) [Protein]-S8-aminomethyldihydrolipoyllysine + Tetrahydrofolate <=> Dihydrolipoylprotein + 5,10-Methylenetetrahydrofolate + Ammonia (R04125, EC 2.1.2.10). Catalysed by glycine cleavage system T protein (aminomethyltransferase): Rleg2_1889, Rleg2_5644, Rleg2_5656.
3) Dihydrolipoylprotein => Lipoylprotein. Dihydrolipoylprotein + NAD+ <=> Lipoylprotein + NADH + H+ (R03815, EC 1.8.1.4). Catalysed by dihydrolipoyl dehydrogenase: Rleg2_1608, Rleg2_3674, Rleg2_4388.
4) From the substrate of step 2: Glycine + Tetrahydrofolate => Ammonia + 5,10-Methylenetetrahydrofolate. Glycine + Tetrahydrofolate + NAD+ <=> 5,10-Methylenetetrahydrofolate + Ammonia + CO2 + NADH + H+ (R01221, EC 1.4.1.27). Catalysed by glycine cleavage system P protein (glycine dehydrogenase): Rleg2_1891; dihydrolipoyl dehydrogenase: Rleg2_1608, Rleg2_3674, Rleg2_4388; glycine cleavage system T protein (aminomethyltransferase): Rleg2_1889, Rleg2_5644, Rleg2_5656; glycine cleavage system H protein: Rleg2_1890.

[Serine biosynthesis, glycerate-3P => serine (module M00020, complete in this genome)]
1) 3-Phospho-D-glycerate => 3-Phosphonooxypyruvate. 3-Phospho-D-glycerate + NAD+ <=> 3-Phosphonooxypyruvate + NADH + H+ (R01513, EC 1.1.1.95). Catalysed by D-3-phosphoglycerate dehydrogenase / 2-oxoglutarate reductase: Rleg2_3192, Rleg2_5216.
2) 3-Phosphonooxypyruvate => O-Phospho-L-serine. O-Phospho-L-serine + 2-Oxoglutarate <=> 3-Phosphonooxypyruvate + L-Glutamate (R04173, EC 2.6.1.52). Catalysed by phosphoserine aminotransferase: Rleg2_3193.
3) O-Phospho-L-serine => L-Serine. O-Phospho-L-serine + H2O <=> L-Serine + Orthophosphate (R00582, EC 3.1.3.3). Catalysed by phosphoserine phosphatase: Rleg2_2538.

[Propanoyl-CoA metabolism, propanoyl-CoA => succinyl-CoA (module M00741, complete in this genome)]
1) Propanoyl-CoA => (S)-Methylmalonyl-CoA. ATP + Propanoyl-CoA + HCO3- <=> ADP + Orthophosphate + (S)-Methylmalonyl-CoA (R01859, EC 6.4.1.3). Catalysed by propionyl-CoA carboxylase alpha subunit: Rleg2_1874, Rleg2_6137; propionyl-CoA carboxylase beta subunit: Rleg2_1880, Rleg2_6139.
2) (S)-Methylmalonyl-CoA => (R)-Methylmalonyl-CoA. (R)-Methylmalonyl-CoA <=> (S)-Methylmalonyl-CoA (R02765, EC 5.1.99.1). Catalysed by methylmalonyl-CoA/ethylmalonyl-CoA epimerase: Rleg2_1277, Rleg2_6135.
3) (R)-Methylmalonyl-CoA <=> Succinyl-CoA (R00833, EC 5.4.99.2). Catalysed by methylmalonyl-CoA mutase: Rleg2_6136, Rleg2_6511.

[Cysteine biosynthesis, serine => cysteine (module M00021, complete in this genome)]
1) L-Serine => O-Acetyl-L-serine. L-Serine + Acetyl-CoA <=> O-Acetyl-L-serine + CoA (R00586, EC 2.3.1.30). Catalysed by serine O-acetyltransferase: Rleg2_1568, Rleg2_3386.
2) O-Acetyl-L-serine + Hydrogen sulfide => L-Cysteine. O-Acetyl-L-serine + Hydrogen sulfide <=> L-Cysteine + Acetate (R00897, EC 2.5.1.47). Catalysed by cysteine synthase: Rleg2_1438, Rleg2_4340.

[CAM (Crassulacean acid metabolism), light (module M00169, complete in this genome)]
1) (S)-Malate <=> Pyruvate + CO2. (S)-Malate + NADP+ <=> Pyruvate + CO2 + NADPH + H+ (R00216, EC 1.1.1.40). Catalysed by malate dehydrogenase (oxaloacetate-decarboxylating)(NADP+): Rleg2_0033, Rleg2_1993.
2) Pyruvate => Phosphoenolpyruvate. ATP + Pyruvate + Orthophosphate <=> AMP + Phosphoenolpyruvate + Diphosphate (R00206, EC 2.7.9.1). Catalysed by pyruvate, orthophosphate dikinase: Rleg2_0662.

[Reductive pentose phosphate cycle (Calvin cycle) (module M00165, partly present)]
1) CO2 + D-Ribulose 1,5-bisphosphate => 3-Phospho-D-glycerate. Reaction R00024.
2) 3-Phospho-D-glycerate <=> 3-Phospho-D-glyceroyl phosphate. Reaction R01512 (Rleg2_3241), as in step 3 of module M00002.
3) 3-Phospho-D-glyceroyl phosphate <=> D-Glyceraldehyde 3-phosphate. Reaction R01061 (Rleg2_3237), as in step 2 of module M00002.
4) D-Glyceraldehyde 3-phosphate <=> Glycerone phosphate. Reaction R01015 (Rleg2_1834), as in step 1 of module M00002.
5) D-Glyceraldehyde 3-phosphate + Glycerone phosphate <=> D-Fructose 1,6-bisphosphate. D-Fructose 1,6-bisphosphate <=> Glycerone phosphate + D-Glyceraldehyde 3-phosphate (R01068, EC 4.1.2.13). Catalysed by fructose-bisphosphate aldolase, class I: Rleg2_3242; fructose-bisphosphate aldolase, class I: Rleg2_5482.
6) D-Fructose 1,6-bisphosphate => D-Fructose 6-phosphate. Reaction R00762.
7) D-Fructose 6-phosphate + D-Glyceraldehyde 3-phosphate <=> D-Erythrose 4-phosphate + D-Xylulose 5-phosphate. Reaction R01067 (Rleg2_2032, Rleg2_2033, Rleg2_3236), as in step 8 of module M00004.
8) D-Erythrose 4-phosphate + Glycerone phosphate => Sedoheptulose 1,7-bisphosphate. Sedoheptulose 1,7-bisphosphate <=> Glycerone phosphate + D-Erythrose 4-phosphate (R01829, EC 4.1.2.13). Catalysed by fructose-bisphosphate aldolase, class I: Rleg2_3242; fructose-bisphosphate aldolase, class I: Rleg2_5482.
9) From the product of step 7: D-Erythrose 4-phosphate + D-Fructose 6-phosphate <=> Sedoheptulose 7-phosphate + D-Glyceraldehyde 3-phosphate. Reaction R08575 (Rleg2_3437), as in step 7 of module M00004.
10) From the product of step 8: Sedoheptulose 1,7-bisphosphate => Sedoheptulose 7-phosphate. Reaction R01845.
11) Sedoheptulose 7-phosphate + D-Glyceraldehyde 3-phosphate <=> D-Ribose 5-phosphate + D-Xylulose 5-phosphate. Reaction R01641 (Rleg2_2032, Rleg2_2033, Rleg2_3236), as in step 6 of module M00004.
12) D-Ribose 5-phosphate <=> D-Ribulose 5-phosphate. Reaction R01056 (Rleg2_2013), as in step 5 of module M00004.
13) From the product of step 11: D-Xylulose 5-phosphate <=> D-Ribulose 5-phosphate. Reaction R01529 (Rleg2_1918, Rleg2_5488), as in step 4 of module M00004.
14) D-Ribulose 5-phosphate => D-Ribulose 1,5-bisphosphate. Reaction R01523.

[Further reactions]
* Acetyl-CoA => Malonyl-CoA. ATP + Acetyl-CoA + HCO3- <=> ADP + Orthophosphate + Malonyl-CoA (R00742, EC 6.4.1.2). Catalysed by acetyl-CoA carboxylase, biotin carboxylase subunit: Rleg2_1536, Rleg2_4556; acetyl-CoA carboxylase carboxyl transferase subunit alpha: Rleg2_3599; acetyl-CoA carboxylase carboxyl transferase subunit beta: Rleg2_3956; acetyl-CoA carboxylase biotin carboxyl carrier protein: Rleg2_1537, Rleg2_4557.
* 3-Hydroxypropionyl-CoA => Propenoyl-CoA. 3-Hydroxypropionyl-CoA <=> Propenoyl-CoA + H2O (R03045, EC 4.2.1.17). Catalysed by 3-hydroxyacyl-CoA dehydrogenase / enoyl-CoA hydratase / 3-hydroxybutyryl-CoA epimerase: Rleg2_0216.
* Crotonoyl-CoA <=> (S)-3-Hydroxybutanoyl-CoA. (S)-3-Hydroxybutanoyl-CoA <=> Crotonoyl-CoA + H2O (R03026, EC 4.2.1.150, 4.2.1.17). Catalysed by short-chain-enoyl-CoA hydratase: Rleg2_1376; 3-hydroxyacyl-CoA dehydrogenase / enoyl-CoA hydratase / 3-hydroxybutyryl-CoA epimerase: Rleg2_0216.
* (S)-3-Hydroxybutanoyl-CoA <=> Acetoacetyl-CoA. (S)-3-Hydroxybutanoyl-CoA + NAD+ <=> Acetoacetyl-CoA + NADH + H+ (R01975, EC 1.1.1.35). Catalysed by 3-hydroxyacyl-CoA dehydrogenase / enoyl-CoA hydratase / 3-hydroxybutyryl-CoA epimerase: Rleg2_0216.
* Acetoacetyl-CoA <=> Acetyl-CoA. 2 Acetyl-CoA <=> CoA + Acetoacetyl-CoA (R00238, EC 2.3.1.9). Catalysed by acetyl-CoA C-acetyltransferase: Rleg2_0214, Rleg2_3822, Rleg2_4383, Rleg2_4676, Rleg2_6077, Rleg2_6128.
* Acetoacetyl-CoA <=> (R)-3-Hydroxybutanoyl-CoA. (R)-3-Hydroxybutanoyl-CoA + NADP+ <=> Acetoacetyl-CoA + NADPH + H+ (R01977, EC 1.1.1.36). Catalysed by acetoacetyl-CoA reductase: Rleg2_3821.
* (2S)-Ethylmalonyl-CoA <=> (2R)-Ethylmalonyl-CoA (R09979, EC 5.1.99.1). Catalysed by methylmalonyl-CoA/ethylmalonyl-CoA epimerase: Rleg2_1277, Rleg2_6135.
* Pyruvate => Oxaloacetate. ATP + Pyruvate + HCO3- <=> ADP + Orthophosphate + Oxaloacetate (R00344, EC 6.4.1.1). Catalysed by pyruvate carboxylase: Rleg2_3839, Rleg2_6118.
* alpha-D-Glucose => alpha-D-Glucose 6-phosphate. ATP + alpha-D-Glucose <=> ADP + alpha-D-Glucose 6-phosphate (R01786, EC 2.7.1.2). Catalysed by glucokinase: Rleg2_4129; glucokinase: Rleg2_5489.
* Hydrogen peroxide => Oxygen. 2 Hydrogen peroxide <=> Oxygen + 2 H2O (R00009, EC 1.11.1.6). Catalysed by catalase: Rleg2_1465.
* Glycine => L-Serine. 5,10-Methylenetetrahydrofolate + Glycine + H2O <=> Tetrahydrofolate + L-Serine (R00945, EC 2.1.2.1). Catalysed by glycine hydroxymethyltransferase: Rleg2_1177, Rleg2_1626.
* D-Glycerate => 2-Phospho-D-glycerate. D-Glycerate + ATP <=> 2-Phospho-D-glycerate + ADP (R08572, EC 2.7.1.165). Catalysed by glycerate 2-kinase: Rleg2_1461.
* Acetate <=> Acetyl phosphate. ATP + Acetate <=> ADP + Acetyl phosphate (R00315, EC 2.7.2.1). Catalysed by acetate kinase: Rleg2_3179.
* Acetate => Acetyl-CoA. ATP + Acetate + CoA <=> AMP + Diphosphate + Acetyl-CoA (R00235, EC 6.2.1.1). Catalysed by acetyl-CoA synthetase: Rleg2_3543, Rleg2_3920, Rleg2_6131.
* Formate + Tetrahydrofolate => 10-Formyltetrahydrofolate. Tetrahydrofolate + Formate + ATP <=> ADP + Orthophosphate + 10-Formyltetrahydrofolate (R00943, EC 6.3.4.3). Catalysed by formate--tetrahydrofolate ligase: Rleg2_2815.
* 10-Formyltetrahydrofolate => 5,10-Methenyltetrahydrofolate. 5,10-Methenyltetrahydrofolate + H2O <=> 10-Formyltetrahydrofolate + H+ (R01655, EC 3.5.4.9). Catalysed by methylenetetrahydrofolate dehydrogenase (NADP+) / methenyltetrahydrofolate cyclohydrolase: Rleg2_0353, Rleg2_1627, Rleg2_5643.
* 5,10-Methenyltetrahydrofolate => 5,10-Methylenetetrahydrofolate. 5,10-Methylenetetrahydrofolate + NADP+ <=> 5,10-Methenyltetrahydrofolate + NADPH (R01220, EC 1.5.1.5). Catalysed by methylenetetrahydrofolate dehydrogenase (NADP+) / methenyltetrahydrofolate cyclohydrolase: Rleg2_0353, Rleg2_1627, Rleg2_5643.
* 5,10-Methylenetetrahydrofolate => 5-Methyltetrahydrofolate. 5-Methyltetrahydrofolate + NAD+ <=> 5,10-Methylenetetrahydrofolate + NADH + H+ (R07168, EC 1.5.1.54). Catalysed by methylenetetrahydrofolate reductase (NADH): Rleg2_2618, Rleg2_6552.
* Propanoyl-CoA => Propenoyl-CoA. Electron-transferring flavoprotein + Propanoyl-CoA <=> Reduced electron-transferring flavoprotein + Propenoyl-CoA (R04432, EC 1.3.8.1). Catalysed by butyryl-CoA dehydrogenase: Rleg2_4384.
* 3-Oxopropanoate => Acetyl-CoA. 3-Oxopropanoate + CoA + NAD+ <=> Acetyl-CoA + CO2 + NADH + H+ (R00705, EC 1.2.1.18, 1.2.1.27). Catalysed by malonate-semialdehyde dehydrogenase (acetylating) / methylmalonate-semialdehyde dehydrogenase: Rleg2_0386.
* 3-Oxopropanoate => Acetyl-CoA. 3-Oxopropanoate + CoA + NADP+ <=> Acetyl-CoA + CO2 + NADPH + H+ (R00706, EC 1.2.1.18). Catalysed by malonate-semialdehyde dehydrogenase (acetylating) / methylmalonate-semialdehyde dehydrogenase: Rleg2_0386.
* 2-Dehydro-3-deoxy-D-gluconate => 2-Dehydro-3-deoxy-6-phospho-D-gluconate. ATP + 2-Dehydro-3-deoxy-D-gluconate <=> ADP + 2-Dehydro-3-deoxy-6-phospho-D-gluconate (R01541, EC 2.7.1.45). Catalysed by 2-dehydro-3-deoxygluconokinase: Rleg2_2840.
* Oxaloacetate => Phosphoenolpyruvate. ATP + Oxaloacetate <=> ADP + Phosphoenolpyruvate + CO2 (R00341, EC 4.1.1.49). Catalysed by phosphoenolpyruvate carboxykinase (ATP): Rleg2_3970.
* D-Ribose 5-phosphate <=> 5-Phospho-alpha-D-ribose 1-diphosphate. ATP + D-Ribose 5-phosphate <=> AMP + 5-Phospho-alpha-D-ribose 1-diphosphate (R01049, EC 2.7.6.1). Catalysed by ribose-phosphate pyrophosphokinase: Rleg2_2763.
* (Z)-But-2-ene-1,2,3-tricarboxylate <=> (2S,3R)-3-Hydroxybutane-1,2,3-tricarboxylate. (2S,3R)-3-Hydroxybutane-1,2,3-tricarboxylate <=> (Z)-But-2-ene-1,2,3-tricarboxylate + H2O (R04425, EC 4.2.1.99). Catalysed by aconitate hydratase A / 2-methylisocitrate dehydratase: Rleg2_3738.
* Pyruvate => Acetyl-CoA. Pyruvate + CoA + NAD+ <=> Acetyl-CoA + CO2 + NADH + H+ (R00209, EC 1.2.1.104). Catalysed by pyruvate dehydrogenase E1 component subunit alpha: Rleg2_1603; pyruvate dehydrogenase E1 component subunit beta: Rleg2_1604; dihydrolipoyl dehydrogenase: Rleg2_1608, Rleg2_3674, Rleg2_4388; pyruvate dehydrogenase E2 component (dihydrolipoyllysine-residue acetyltransferase): Rleg2_1605.
* Butanoyl-CoA => Crotonoyl-CoA. Butanoyl-CoA + FAD <=> FADH2 + Crotonoyl-CoA (R01175, EC 1.3.8.1). Catalysed by butyryl-CoA dehydrogenase: Rleg2_4384.
* (S)-3-Hydroxybutanoyl-CoA <=> Acetoacetyl-CoA. (S)-3-Hydroxybutanoyl-CoA + NADP+ <=> Acetoacetyl-CoA + NADPH + H+ (R01976, EC 1.1.1.157). Catalysed by 3-hydroxybutyryl-CoA dehydrogenase: Rleg2_3563.
* 2-Oxoglutarate => Succinyl-CoA. 2-Oxoglutarate + CoA + NAD+ <=> Succinyl-CoA + CO2 + NADH + H+ (R08549, EC 1.2.1.105). Catalysed by 2-oxoglutarate dehydrogenase E1 component: Rleg2_3681; dihydrolipoyl dehydrogenase: Rleg2_1608, Rleg2_3674, Rleg2_4388; 2-oxoglutarate dehydrogenase E2 component (dihydrolipoamide succinyltransferase): Rleg2_3679.
* alpha-D-Glucose 6-phosphate <=> beta-D-Fructose 6-phosphate (R02740, EC 5.3.1.9). Catalysed by glucose-6-phosphate isomerase: Rleg2_0137; glucose-6-phosphate isomerase, archaeal: Rleg2_3842.
* L-Serine => Ammonia + Pyruvate. L-Serine <=> Pyruvate + Ammonia (R00220, EC 4.3.1.17, 4.3.1.19). Catalysed by L-serine dehydratase: Rleg2_1862; threonine dehydratase: Rleg2_1421, Rleg2_3282, Rleg2_4417, Rleg2_5519; L-serine/L-threonine ammonia-lyase: Rleg2_3899.
* Formate => CO2. Formate + NAD+ <=> H+ + CO2 + NADH (R00519, EC 1.17.1.9). Catalysed by formate dehydrogenase major subunit: Rleg2_3636; formate dehydrogenase iron-sulfur subunit: Rleg2_3637; formate dehydrogenase subunit delta: Rleg2_3634; formate dehydrogenase subunit gamma: Rleg2_3638.
* D-Gluconic acid => 6-Phospho-D-gluconate. ATP + D-Gluconic acid <=> ADP + 6-Phospho-D-gluconate (R01737, EC 2.7.1.12). Catalysed by gluconokinase: Rleg2_0395, Rleg2_4512.
* Formaldehyde => Formate. S-Formylglutathione + H2O <=> Formate + Glutathione (R00527, EC 3.1.2.12). Catalysed by S-formylglutathione hydrolase: Rleg2_4919.
* Formaldehyde => Formate. Formaldehyde + NAD+ + H2O <=> Formate + NADH + H+ (R00604, EC 1.2.1.46). Catalysed by glutathione-independent formaldehyde dehydrogenase: Rleg2_4487.
* Formaldehyde => Formate. Glutathione + Formaldehyde <=> S-(Hydroxymethyl)glutathione (R06982, EC 4.4.1.22). Catalysed by S-(hydroxymethyl)glutathione synthase: Rleg2_4920, Rleg2_4958.
* Formaldehyde => Formate. S-(Hydroxymethyl)glutathione + NAD+ <=> S-Formylglutathione + NADH + H+ (R06983, EC 1.1.1.284). Catalysed by S-(hydroxymethyl)glutathione dehydrogenase / alcohol dehydrogenase: Rleg2_1875, Rleg2_4918, Rleg2_4957.
* D-Glucono-1,5-lactone => D-Gluconic acid. D-Glucono-1,5-lactone + H2O <=> D-Gluconic acid (R01519, EC 3.1.1.17). Catalysed by gluconolactonase: Rleg2_3486, Rleg2_4507, Rleg2_5734.

[Modules complete in this genome]
* Serine biosynthesis, glycerate-3P => serine (M00020)
* Cysteine biosynthesis, serine => cysteine (M00021)
* Citrate cycle, first carbon oxidation, oxaloacetate => 2-oxoglutarate (M00010)
* Citrate cycle, second carbon oxidation, 2-oxoglutarate => oxaloacetate (M00011)
* Glyoxylate cycle (M00012)
* Glycolysis, core module involving three-carbon compounds (M00002)
* Pentose phosphate pathway (Pentose phosphate cycle) (M00004)
* PRPP biosynthesis, ribose-5P => PRPP (M00005)
* Pentose phosphate pathway, oxidative phase, glucose-6P => ribulose-5P (M00006)
* Pentose phosphate pathway, non-oxidative phase, fructose-6P => ribose-5P (M00007)
* Entner-Doudoroff pathway, glucose-6P => glyceraldehyde-3P + pyruvate (M00008)
* Citrate cycle (TCA cycle, Krebs cycle) (M00009)
* Propanoyl-CoA metabolism, propanoyl-CoA => succinyl-CoA (M00741)
* Glycine cleavage system (M00621)
* Pyruvate oxidation, pyruvate => acetyl-CoA (M00307)
* CAM (Crassulacean acid metabolism), light (M00169)
